KBase model GCF_000226315.1: Lysine degradation
Organism: Micavibrio aeruginosavorus ARL-13
3 reactions and 3 genes.
The model file names no subsystems; reactions are grouped by the subsystem or pathway that their identifiers have in BiGG, VMH, KEGG or MetaCyc, so a group may be only a fragment of its pathway.

- L-Lysine + H+ → CO2 + Cadaverine in the cytosol. L-lysine carboxy-lyase (cadaverine-forming) (EC 4.1.1.18), encoded by MICA_RS09555.
- 2-Oxo-6-aminocaproate → H2O + H+ + delta1-Piperideine-2-carboxylate in the cytosol. 6-Amino-2-oxohexanoate cyclation, no gene assigned.
- NADH + H+ + Crotonyl-CoA → NAD + Butyryl-CoA in the cytosol. Butanoyl-CoA:(acceptor) 2,3-oxidoreductase (EC 1.3.1.44, 1.3.8.1), encoded by MICA_RS04005 and MICA_RS04105.

Genes: MICA_RS09555, MICA_RS04005, MICA_RS04105